One subsystem of agita_genomic (mishakula-group/Dechloromonas_agitata_GSM), a genome-scale metabolic model of an organism or community that the file does not name: 4 reactions and 1 gene.

reaction | equation | compartment | EC | gene rule | PMID
4-Carboxymethylenebut-2-en-4-olide lactonohydrolase | H2O-c0 + 4-Carboxymethylenebut-2-en-4-olide → H+-c0 + Maleylacetate | cytosol | 3.1.1.45 | NZ_KI912532_1_667657_666794 | -
5-fluoromuconolactone lactonohydrolase | H2O-c0 + 5-Fluoromuconolactone ⇌ 2 H+-c0 + Maleylacetate + F- | cytosol | 3.1.1.45 | NZ_KI912532_1_667657_666794 | -
4-fluoromuconolactone lactonohydrolase | H2O-c0 + 4-Fluoromuconolactone ⇌ 2 H+-c0 + Maleylacetate + F- | cytosol | 3.1.1.45 | NZ_KI912532_1_667657_666794 | -
4-carboxymethylenebut-2-en-4-olide lactonohydrolase | H2O-c0 + trans-4-Carboxymethylenebut-2-en-4-olide → H+-c0 + Maleylacetate | cytosol | 3.1.1.45 | NZ_KI912532_1_667657_666794 | -

Subsystem: 1,4-dichlorobenzene degradation